A KEGG organism pathway
Organism: Cutibacterium acnes subsp. defendens ATCC 11828 (Prokaryotes > Bacteria > Actinomycetota > Cutibacterium)
Derived from the reference map by orthology, which does not show that the pathway is active here.
Only part of this genome's gene assignments is listed here.

Genes:
* TIIST44_07930: preprotein translocase, SecA subunit [K03070; EC 7.4.2.8]
* secD (TIIST44_08825): preprotein translocase subunit SecD [K03072]
* TIIST44_02245: preprotein translocase, SecE subunit [K03073]
* secF (TIIST44_08820): preprotein translocase subunit SecF [K03074]
* secY (TIIST44_01980): preprotein translocase subunit SecY [K03076]
* TIIST44_00200: signal recognition particle protein [K03106; EC 3.6.5.4]

This pathway is Bacterial secretion system - Cutibacterium acnes subsp. defendens ATCC 11828.
KEGG pathway pad03070
Class: Environmental Information Processing > Membrane transport

Gram-negative bacteria secrete a wide range of proteins whose functions include biogenesis of organelles, such as pilli and flagella, nutrient acquisition, virulence, and efflux of drugs and other toxins. Six distinct secretion systems have been shown to mediate protein export through the inner and outer membranes of Gram-negative bacteria. These pathways are highly conserved throughout the Gram-negative bacterial species. In Gram-positive bacteria, secreted proteins are commonly translocated across the single membrane by the Sec pathway or the two-arginine (Tat) pathway.
